Nucleotides in an organism or community that the file does not name
Subsystem of NT5008 (franciscozorrilla/melanie_screen_GEMs), a genome-scale metabolic model of an organism or community that the file does not name. It holds 4 reactions and 2 genes.
The model file names no subsystems; reactions are grouped by the subsystem or pathway that their identifiers have in BiGG, VMH, KEGG or MetaCyc, so a group may be only a fragment of its pathway.

reaction | equation | compartment | EC | gene rule | PMID
ADKd: Adenylate kinase (d form) | DAMP + DATP ⇌ 2 DADP | cytosol | - | NZ_AAXG02000028_1_31 | -
CPK1: Adenylate kinase | CMP + CTP ⇌ 2 CDP | cytosol | - | NZ_AAXG02000028_1_31 | -
CYTK2_1: Adenylate kinase | CTP + DCMP ⇌ CDP + DCDP | cytosol | - | NZ_AAXG02000028_1_31 | -
SADT: Sulfate adenylyltransferase | ATP + H+ + Sulfate → Adenosine 5'-phosphosulfate + Diphosphate | cytosol | 2.7.7.4 | NZ_AAXG02000011_1_21 | -